AGORA2 Staphylococcus pseudintermedius HKU10 03: Ubiquinone and other terpenoid-quinone biosynthesis
Organism: Staphylococcus pseudintermedius HKU10 03
20 reactions and 10 genes.

- 2-Demethylmenaquinol 8 + S-Adenosyl-L-methionine → S-Adenosyl-L-homocysteine + proton + Menaquinol 8 in the cytosol. S-adenosylmethione:2-demthylmenaquinole methyltransferase (menaquinone 8) (EC 2.1.1.163), no gene assigned.
- 2-Demethylmenaquinone 8 + S-Adenosyl-L-methionine ⇌ S-Adenosyl-L-homocysteine + proton + Menaquinone 8 in the cytosol. S-adenosylmethione:2-demthylmenaquinone methyltransferase (menaquinone 8), encoded by 937773.3.1171.peg.
- chorismate → 4-hydroxybenzoate + Pyruvate in the cytosol. Chorismate pyruvate lyase (EC 4.1.3.40), no gene assigned.
- 4-hydroxybenzoate + all-trans-Octaprenyl diphosphate → 3-Octaprenyl-4-hydroxybenzoate + Diphosphate in the cytosol. Hydroxybenzoate octaprenyltransferase (EC 2.5.1.39), no gene assigned.
- 3-Octaprenyl-4-hydroxybenzoate + proton → 2-Octaprenylphenol + Carbon dioxide in the cytosol. Octaprenyl-hydroxybenzoate decarboxylase (EC 4.1.1.-), no gene assigned.
- 2-Octaprenylphenol + 2 ATP + 3 Water + Nicotinamide adenine dinucleotide → 2-Octaprenyl-6-hydroxyphenol + 2 ADP + 3 proton + Nicotinamide adenine dinucleotide - reduced + 2 hydrogenphosphate in the cytosol. 2-Octaprenylphenol hydroxylase (anaerobic), no gene assigned.
- 2-Octaprenyl-6-hydroxyphenol + S-Adenosyl-L-methionine → 2-Octaprenyl-6-methoxyphenol + S-Adenosyl-L-homocysteine + proton in the cytosol. 2-octaprenyl-6-hydroxyphenol methylase (EC 2.1.1.222, 2.1.1.64), no gene assigned.
- 2-Octaprenyl-6-methoxyphenol + 2 ATP + 3 Water + Nicotinamide adenine dinucleotide → 2-Octaprenyl-6-methoxy-1,4-benzoquinol + 2 ADP + 3 proton + Nicotinamide adenine dinucleotide - reduced + 2 hydrogenphosphate in the cytosol. 2-octaprenyl-6-methoxyphenol hydroxylase (anaerobic) (EC 1.14.13.-), no gene assigned.
- 2-Octaprenyl-6-methoxy-1,4-benzoquinol + S-Adenosyl-L-methionine → 2-Octaprenyl-3-methyl-6-methoxy- 1,4-benzoquinol + S-Adenosyl-L-homocysteine + proton in the cytosol. 2-Octaprenyl-6-methoxy-benzoquinol methylase (EC 2.1.1.201), no gene assigned.
- 2-Octaprenyl-3-methyl-6-methoxy- 1,4-benzoquinol + 2 ATP + 3 Water + Nicotinamide adenine dinucleotide → 2-Octaprenyl-3-methyl-5-hydroxy-6-methoxy-1,4-benzoquinol + 2 ADP + 3 proton + Nicotinamide adenine dinucleotide - reduced + 2 hydrogenphosphate in the cytosol. 2-Octaprenyl-3-methyl-6-methoxy-1,4-benzoquinol hydroxylase (anaerobic) (EC 1.14.13.-), no gene assigned.
- 2-Octaprenyl-3-methyl-5-hydroxy-6-methoxy-1,4-benzoquinol + S-Adenosyl-L-methionine → S-Adenosyl-L-homocysteine + proton + Ubiquinol-8 in the cytosol. 3-Dimethylubiquinonol 3-methyltransferase (EC 2.1.1.64), no gene assigned.
- chorismate ⇌ Isochorismate in the cytosol. isochorismate synthase (EC 5.4.99.6), encoded by 937773.3.737.peg.
- 2-Oxoglutarate + proton + Isochorismate → 2-Succinyl-5-enolpyruvyl-6-hydroxy-3-cyclohexene-1-carboxylate + Carbon dioxide in the cytosol. 2-succinyl-5-enolpyruvyl-6-hydroxy-3-cyclohexene-1-carboxylic-acid synthase (EC 2.2.1.9), encoded by 937773.3.738.peg.
- 2-Succinyl-5-enolpyruvyl-6-hydroxy-3-cyclohexene-1-carboxylate → 2-Succinyl-6-hydroxy-2,4-cyclohexadiene-1-carboxylate + Pyruvate in the cytosol. 2-succinyl-6-hydroxy-2,4-cyclohexadiene-1-carboxylate synthase (EC 4.2.99.20), encoded by 937773.3.739.peg.
- 2-Succinyl-6-hydroxy-2,4-cyclohexadiene-1-carboxylate → Water + o-Succinylbenzoate in the cytosol. O-succinylbenzoate-CoA synthase (EC 4.2.1.-), encoded by 937773.3.1553.peg.
- ATP + Coenzyme A + o-Succinylbenzoate → AMP + Diphosphate + O-Succinylbenzoyl-CoA in the cytosol. o-succinylbenzoate-CoA ligase (EC 6.2.1.26), encoded by 937773.3.1554.peg.
- proton + O-Succinylbenzoyl-CoA → 1,4-Dihydroxy-2-naphthoyl-CoA + Water in the cytosol. 1,4-dihydroxy-2-naphthoyl-CoA synthase, encoded by SPSINT_RS03820.
- 1,4-Dihydroxy-2-naphthoyl-CoA + Water → Coenzyme A + 1,4-Dihydroxy-2-naphthoate + proton in the cytosol. 1,4-dihydroxy-2-naphthoyl-CoA hydrolase, encoded by 937773.3.625.peg.
- 1,4-Dihydroxy-2-naphthoate + all-trans-Octaprenyl diphosphate → 2-Demethylmenaquinone 8 + Carbon dioxide + proton + Diphosphate in the cytosol. 1,4-dihydroxy-2-naphthoate octaprenyltransferase, encoded by 937773.3.736.peg.
- O-Succinylbenzoyl-CoA → Coenzyme A + 1,4-Dihydroxy-2-naphthoate in the cytosol. naphthoate synthase (EC 4.1.3.36), encoded by 937773.3.740.peg.